One subsystem of Path2Models BMID000000140856, a genome-scale metabolic model of Shewanella baltica (strain OS195): 29 reactions and 31 genes.
The model assigns no subsystems; reactions are grouped by the KEGG pathway of their KEGG reaction, so a group may be only a fragment of its pathway. Arrows are two-way because the pipeline did not curate directions.

1. 4-(2-carboxyphenyl)-4-oxobutanoyl-CoA dehydratase (cyclizing), EC 4.1.3.36
   H2O + 1,4-dihydroxy-2-naphthoyl-CoA(4-) ⇌ H(+) + 4-(2'-carboxyphenyl)-4-oxobutyryl-CoA  (intracellular)
   Genes: Sbal195_4500 or MetaCyc_GH6B_4644_MONOMER

2. O-Succinylbenzoate:CoA ligase (AMP-forming), EC 6.2.1.26
   diphosphate(3-) + AMP + 4-(2'-carboxyphenyl)-4-oxobutyryl-CoA ⇌ CoA + 2-succinatobenzoate + ATP  (intracellular)
   Genes: Sbal195_4291

3. (1R,6R)-6-hydroxy-2-succinylcyclohexa-2,4-diene-1-carboxylate hydrolyase (2-succinylbenzoate-forming), EC 4.2.1.113
   2-succinatobenzoate + H2O ⇌ (1R,6R)-2-(3-carboxylatopropanoyl)-6-hydroxycyclohexa-2,4-diene-1-carboxylate  (intracellular)
   Genes: Sbal195_4290 or MetaCyc_GH6B_4430_MONOMER

4. 2-succinyl-6-hydroxy-2,4-cyclohexadiene-1-carboxylate synthase, EC 4.2.99.20
   (1R,6R)-2-(3-carboxylatopropanoyl)-6-hydroxycyclohexa-2,4-diene-1-carboxylate + pyruvate ⇌ 2-succinyl-5-enolpyruvyl-6-hydroxy-3-cyclohexene-1-carboxylate  (intracellular)
   Genes: Sbal195_4289

5. 2-succinyl-5-enolpyruvyl-6-hydroxy-3-cyclohexene-1-carboxylate synthase, EC 2.2.1.9
   H(+) + 2-oxoglutarate + isochorismate(2-) ⇌ CO(2) + 2-succinyl-5-enolpyruvyl-6-hydroxy-3-cyclohexene-1-carboxylate  (intracellular)
   Genes: Sbal195_4288 or MetaCyc_GH6B_4428_MONOMER

6. 4-hydroxy-3-polyprenylbenzoate carboxy-lyase, EC 4.1.1.-
   H(+) + 4-Hydroxy-3-polyprenylbenzoate ⇌ CO(2) + 2-Polyprenylphenol  (intracellular)
   Genes: Sbal195_3714 or Sbal195_3985

7. 2-polyprenylphenol,NADPH:oxygen oxidoreductase (6-hydroxylating)
   H2O + NADP(+) + 2-Polyprenyl-6-hydroxyphenol ⇌ H(+) + dioxygen + 2-Polyprenylphenol + NADPH  (intracellular)
   Genes: Sbal195_0429

8. R04987, EC 1.14.13.-
   3-(all-trans-octaprenyl)benzene-1,2-diol + H2O + NADP(+) ⇌ H(+) + 2-octaprenylphenol + dioxygen + NADPH  (intracellular)
   Genes: Sbal195_0429 or MetaCyc_GH6B_454_MONOMER

9. 3-octaprenyl-4-hydroxybenzoate carboxy-lyase, EC 4.1.1.-
   H(+) + 4-hydroxy-3-octaprenylbenzoate ⇌ CO(2) + 2-octaprenylphenol  (intracellular)
   Genes: Sbal195_3714 or Sbal195_3985 or MetaCyc_GH6B_4113_MONOMER

10. 4-Hydroxyphenylpyruvate:oxygen oxidoreductase (hydroxylating,decarboxylating), EC 1.13.11.27
   CO(2) + homogentisate ⇌ 3-(4-hydroxyphenyl)pyruvate + dioxygen  (intracellular)
   Genes: Sbal195_2729 or MetaCyc_GH6B_2811_MONOMER

11. L-tyrosine:2-oxoglutarate aminotransferase, EC 2.6.1.1, 2.6.1.5, 2.6.1.57, 2.6.1.9
   2-oxoglutarate + L-tyrosine zwitterion ⇌ 3-(4-hydroxyphenyl)pyruvate + L-glutamate  (intracellular)
   Genes: Sbal195_2399 or Sbal195_2538 or Sbal195_2206 or MetaCyc_GH6B_2271_MONOMER

12. R08773, EC 1.14.13.-
   H2O + 2-Polyprenyl-6-methoxy-1,4-benzoquinone ⇌ dioxygen + 2-Polyprenyl-6-methoxyphenol  (intracellular)
   Genes: Sbal195_3803

13. S-adenosyl-L-methionine:3-polyprenylcatechol 1-O-methyltransferase, EC 2.1.1.222
   H(+) + S-adenosyl-L-homocysteine + 2-Polyprenyl-6-methoxyphenol ⇌ S-adenosyl-L-methionine + 2-Polyprenyl-6-hydroxyphenol  (intracellular)
   Genes: Sbal195_2405

14. S-adenosyl-L-methionine:3-(all-trans-octaprenyl)benzene-1,2-diol 2-O-methyltransferase, EC 2.1.1.222, 2.1.1.64
   H(+) + 2-methoxy-6-(all-trans-octaprenyl)phenol + S-adenosyl-L-homocysteine ⇌ S-adenosyl-L-methionine + 3-(all-trans-octaprenyl)benzene-1,2-diol  (intracellular)
   Genes: Sbal195_2405 or MetaCyc_GH6B_2473_MONOMER

15. R08781, EC 2.1.1.114, 2.1.1.64
   S-adenosyl-L-homocysteine + Ubiquinone ⇌ S-adenosyl-L-methionine + 2-Polyprenyl-3-methyl-5-hydroxy-6-methoxy-1,4-benzoquinone  (intracellular)
   Genes: Sbal195_2405

16. R08775, EC 1.14.13.-
   H2O + NADP(+) + 2-Polyprenyl-3-methyl-5-hydroxy-6-methoxy-1,4-benzoquinone ⇌ H(+) + dioxygen + NADPH + 2-Polyprenyl-3-methyl-6-methoxy-1,4-benzoquinone  (intracellular)
   Genes: Sbal195_3437

17. R08774, EC 2.1.1.201
   S-adenosyl-L-homocysteine + 2-Polyprenyl-3-methyl-6-methoxy-1,4-benzoquinone ⇌ S-adenosyl-L-methionine + 2-Polyprenyl-6-methoxy-1,4-benzoquinone  (intracellular)
   Genes: Sbal195_0431

18. R05614, EC 2.1.1.64
   H(+) + S-adenosyl-L-homocysteine + Ubiquinone-8 ⇌ S-adenosyl-L-methionine + 5-hydroxy-6-methoxy-3-methyl-2-octaprenyl-1,4-benzoquinone  (intracellular)
   Genes: Sbal195_2405

19. 2-Octaprenyl-3-methyl-6-methoxy-1,4-benzoquinone ,NADPH2:oxygen oxidoreductase, EC 1.14.13.-
   H2O + NADP(+) + 5-hydroxy-6-methoxy-3-methyl-2-octaprenyl-1,4-benzoquinone ⇌ H(+) + dioxygen + NADPH + 2-Octaprenyl-3-methyl-6-methoxy-1,4-benzoquinone  (intracellular)
   Genes: Sbal195_3437

20. methyltransferase, EC 2.1.1.163, 2.1.1.201
   H(+) + S-adenosyl-L-homocysteine + 2-Octaprenyl-3-methyl-6-methoxy-1,4-benzoquinone ⇌ S-adenosyl-L-methionine + 6-methoxy-2-octaprenyl-1,4-benzoquinone  (intracellular)
   Genes: Sbal195_0431

21. R04989, EC 1.14.13.-
   2-methoxy-6-(all-trans-octaprenyl)phenol + dioxygen + NADPH ⇌ 6-methoxy-2-octaprenyl-1,4-benzoquinone + H2O + NADP(+)  (intracellular)
   Genes: Sbal195_3803

22. R06859, EC 2.1.1.163
   H(+) + Phylloquinone + S-adenosyl-L-homocysteine ⇌ S-adenosyl-L-methionine + demethylphylloquinone  (intracellular)
   Genes: Sbal195_0431

23. R06858, EC 2.5.1.-
   1,4-dihydroxy-2-naphthoate + Phytyl diphosphate ⇌ diphosphate(3-) + CO(2) + demethylphylloquinone  (intracellular)
   Genes: Sbal195_2963

24. all-trans-polyprenyl diphosphate:1,4-dihydroxy-2-naphthoate polyprenyltransferase, EC 2.5.1.74
   1,4-dihydroxy-2-naphthoate + all-trans-Octaprenyl diphosphate ⇌ diphosphate(3-) + CO(2) + 2-Demethylmenaquinone  (intracellular)
   Genes: Sbal195_2963

25. S-adenosyl-L-methione:demethylmenaquinone methyltransferase, EC 2.1.1.163
   H(+) + S-adenosyl-L-homocysteine + Menaquinone ⇌ S-adenosyl-L-methionine + 2-Demethylmenaquinone  (intracellular)
   Genes: Sbal195_0431

26. Polyisopentenylpyrolinate:4-hydroxybenzoate nonaprenyltransferase, EC 2.5.1.-, 2.5.1.39
   H(+) + diphosphate(3-) + 4-Hydroxy-3-polyprenylbenzoate ⇌ 4-hydroxybenzoate + all-trans-Polyprenyl diphosphate  (intracellular)
   Genes: Sbal195_4014

27. chorismate pyruvate-lyase (4-hydroxybenzoate-forming), EC 4.1.3.40
   4-hydroxybenzoate + pyruvate ⇌ chorismate(2-)  (intracellular)
   Genes: Sbal195_0130 or MetaCyc_GH6B_135_MONOMER

28. chorismate hydroxymutase, EC 5.4.4.2, 5.4.99.6
   chorismate(2-) ⇌ isochorismate(2-)  (intracellular)
   Genes: Sbal195_4451 or MetaCyc_GH6B_4591_MONOMER

29. all-trans-octaprenyl-diphosphate:4-hydroxybenzoate 3-octaprenyltransferase, EC 2.5.1.-, 2.5.1.39
   4-hydroxybenzoate + all-trans-Octaprenyl diphosphate ⇌ diphosphate(3-) + 4-hydroxy-3-octaprenylbenzoate  (intracellular)
   Genes: Sbal195_4014 or MetaCyc_GH6B_4142_MONOMER

Genes: Sbal195_4289, Sbal195_4500, MetaCyc_GH6B_4644_MONOMER, Sbal195_4291, Sbal195_4290, MetaCyc_GH6B_4430_MONOMER, Sbal195_4288, MetaCyc_GH6B_4428_MONOMER, Sbal195_2405, MetaCyc_GH6B_2473_MONOMER, Sbal195_0429, MetaCyc_GH6B_454_MONOMER, Sbal195_3714, Sbal195_3985, MetaCyc_GH6B_4113_MONOMER, Sbal195_0130, MetaCyc_GH6B_135_MONOMER, Sbal195_4451, MetaCyc_GH6B_4591_MONOMER, Sbal195_2729, MetaCyc_GH6B_2811_MONOMER, Sbal195_4014, MetaCyc_GH6B_4142_MONOMER, Sbal195_0431, Sbal195_2963, Sbal195_3803, Sbal195_3437, Sbal195_2399, Sbal195_2538, Sbal195_2206, MetaCyc_GH6B_2271_MONOMER

Subsystem: Ubiquinone and other terpenoid-quinone biosynthesis